3-hydroxypropanoate cycle in Serinicoccus marinus
Subsystem of Serinicoccus-marinus (paromita98/RECONSTRUCTION-OF-GENOME-SCALE-METABOLIC-MODEL), a genome-scale metabolic model of Serinicoccus marinus. It holds 9 reactions and 6 genes.

1. carbonate hydro-lyase (carbon-dioxide-forming) (rxn00102_c0), EC 4.2.1.1
   H+ + H2CO3 <=> H2O + CO2  (cytosol)
   Genes: NZ_CP043808_1_2615216_2613993

2. 3-oxopropanoate:NADP+ oxidoreductase (CoA-malonylating) (rxn00532_c0), EC 1.2.1.18
   NADP + CoA + 3-Oxopropanoate <=> H+ + NADPH + Malonyl-CoA  (cytosol)

3. 3-Hydroxypropionyl-CoA hydro-lyase (rxn02181_c0), EC 4.2.1.17
   3-Hydroxypropanoyl-CoA <=> H2O + Acrylyl-CoA  (cytosol)

4. propanoyl-CoA:NADP+ 2-oxidoreductase (rxn00668_c0), EC 1.3.1.84
   NADPH + Acrylyl-CoA => NADP + Propionyl-CoA  (cytosol)
   Genes: NZ_CP043808_1_1413204_1414136

5. Propanoyl-CoA:carbon-dioxide ligase (ADP-forming) (rxn01355_c0), EC 6.4.1.3
   ATP + H2CO3 + Propionyl-CoA => Phosphate + H+ + ADP + D-methylmalonyl-CoA  (cytosol)
   Genes: NZ_CP043808_1_2273095_2271815 or NZ_CP043808_1_865938_864358

6. Acetyl-CoA carbon-dioxide ligase (rxn05321_c0), EC 2.1.3.15
   Acetyl-CoA + carboxybiotin => Malonyl-CoA + BIOT  (cytosol)
   Genes: NZ_CP043808_1_2273098_2271815 or NZ_CP043808_1_865938_864358

7. butanoyl-CoA:carbon-dioxide ligase (ADP-forming) (rxn14157_c0), EC 6.4.1.3
   4 H+ + ATP + H2CO3 + Butyryl-CoA => Phosphate + ADP + Ethylmalonyl-CoA  (cytosol)
   Genes: NZ_CP043808_1_2273095_2271815 or NZ_CP043808_1_865938_864358

8. biotin-carboxyl-carrier-protein:carbon-dioxide ligase (ADP-forming) (rxn06672_c0), EC 6.3.4.14
   ATP + H2CO3 + Holo-[carboxylase] => Phosphate + H+ + ADP + Carboxybiotin-carboxyl-carrier protein  (cytosol)
   Genes: NZ_CP043808_1_2275202_2276317

9. Acetyl-CoA:carbon-dioxide ligase (ADP-forming) (rxn06673_c0), EC 2.1.3.15
   Acetyl-CoA + Carboxybiotin-carboxyl-carrier protein => Malonyl-CoA + Holo-[carboxylase]  (cytosol)
   Genes: NZ_CP043808_1_2273098_2271815 or NZ_CP043808_1_865938_864358